Bacterial secretion system - Clostridioides difficile 630Derm
KEGG pathway pdf03070
Organism: Clostridioides difficile 630Derm (Prokaryotes > Bacteria > Clostridia > Clostridioides)
Derived from the reference map by orthology, which does not show that the pathway is active here.
Class: Environmental Information Processing > Membrane transport

[Genes]
- CD630DERM_23050: putative pilin protein [K02456]
- secE (CD630DERM_00590): Preprotein translocase SecE subunit [K03073]
- secG (CD630DERM_31691): Protein-export membrane protein SecG [K03075]
- SecY (CD630DERM_00900): Preprotein translocase SecY subunit [K03076]
- CD630DERM_28010: preprotein translocase, yajc subunit [K03210]
- oxaA1 (CD630DERM_36780): Sporulation membrane protein SpoIIIJ [K03217]
- secA1 (CD630DERM_01430): Protein translocase subunit SecA1 [K03070; EC 7.4.2.8]
- secA2 (CD630DERM_27920): Protein translocase subunit secA 2 [K03070; EC 7.4.2.8]
- ftsY (CD630DERM_12510): signal recognition particle receptor [K03110]
- ffh (CD630DERM_12520): Signal recognition particle protein [K03106; EC 3.6.5.4]
- CD630DERM_04120: putative conjugative transfer proteinTn1549-like, CTn2-Orf5 [K03205; EC 7.4.2.8]
- CD630DERM_11150: putative conjugative transfer proteinTn1549-like, CTn4-Orf4 [K03205; EC 7.4.2.8]
